S1SBMLmodel (Benjamin-Reyes-S/MitoCore-curation-workflow): Reductive carboxylation
Organism: Homo sapiens
4 reactions and 2 genes.

1. ICDHy Isocitrate + NADP(+) -> 2-oxoglutarate + CO(2) + NADPH, EC 1.1.1.42
   NADP [cytosol] + Isocitrate [cytosol] + 7.84683e-06 Pseudo-metabolite of protein ENSG00000138413 [sMOMENT] + 0.000366125 prot_pool pseudometabolite for unmeasured proteins [autoPACMEN] -> NADPH [cytosol] + 2-Oxoglutarate [cytosol] + CO2 [cytosol]
   Genes: IDH1

2. ICDHy Isocitrate + NADP(+) -> 2-oxoglutarate + CO(2) + NADPH, EC 1.1.1.42
   NADPH [cytosol] + 2-Oxoglutarate [cytosol] + CO2 [cytosol] + 7.93651e-05 Pseudo-metabolite of protein ENSG00000138413 [sMOMENT] + 0.0037031 prot_pool pseudometabolite for unmeasured proteins [autoPACMEN] -> NADP [cytosol] + Isocitrate [cytosol]
   Genes: IDH1

3. ACONT Citrate -> Isocitrate, EC 4.2.1.3
   Isocitrate [cytosol] + 5.34188e-05 Pseudo-metabolite of protein ENSG00000122729 [sMOMENT] + 0.00525636 prot_pool pseudometabolite for unmeasured proteins [autoPACMEN] -> Citrate [cytosol]
   Genes: ACO1

4. ACONT Citrate -> Isocitrate, EC 4.2.1.3
   Citrate [cytosol] + 5.34188e-05 Pseudo-metabolite of protein ENSG00000122729 [sMOMENT] + 0.00525636 prot_pool pseudometabolite for unmeasured proteins [autoPACMEN] -> Isocitrate [cytosol]
   Genes: ACO1

Genes: IDH1, ACO1